One subsystem of PlantCoreMetabolism v2.0.0 (sshameer/DielLeafModeling), a genome-scale metabolic model of an organism or community that the file does not name: 4 reactions.

- FRUCTOSE-6P ⇌ MANNOSE-6P in the cytoplasm. MANNPISOM-RXN:Mannose-6-phosphate isomerase (EC 5.3.1.8), no gene assigned.
- MANNOSE-1P + 0.35 aGTP + 0.65 GTP + H+ → GDP-MANNOSE + 0.35 aPPI + 0.65 PPi in the cytoplasm. 2.7.7.13-RXN:Mannose-1-phosphate guanylyltransferase, no gene assigned.
- 0.5 UTP + GLC-1-P + 0.5 aUTP ⇌ 0.35 aPPI + 0.65 PPi + 0.15 H+ + UDP_GLUCOSE in the cytoplasm. GLUC1PURIDYLTRANS-RXN:UTP--glucose-1-phosphate uridylyltransferase (EC 2.7.7.9), no gene assigned.
- H2O + UDP_GLUCOSE + 2 NAD → UDP-GLUCURONATE + 2 H+ + 2 NADH in the cytoplasm. UGD-RXN:NIL (EC 1.1.1.22), no gene assigned.

Subsystem: colanicacidbuildingblocksbiosynthesis